One subsystem of Arabidopsis_Metabolism (HAHerrmann/CBM_Matlab), a genome-scale metabolic model of Arabidopsis thaliana: 5 reactions and 11 genes.

1. Asp aminotransferase, EC 2.6.1.1
   Oxaloacetate + Glutamate <-> alpha-Ketoglutarate, 2-Oxoglutarate + Aspartate  (cytosol)
   Genes: ACS12 or ACS10 or ASP4 or ASP2

2. Asp aminotransferase, EC 2.6.1.1
   Oxaloacetate + Glutamate <-> Aspartate + alpha-Ketoglutarate, 2-Oxoglutarate  (chloroplast)
   Genes: AAT or ASP5

3. Asp aminotransferase, EC 2.6.1.1
   Glutamate + Oxaloacetate <-> alpha-Ketoglutarate, 2-Oxoglutarate + Aspartate  (mitochondrion)
   Genes: ASP3 or ASP1

4. Asp aminotransferase, EC 2.6.1.1
   Oxaloacetate + Glutamate <-> Aspartate + alpha-Ketoglutarate, 2-Oxoglutarate  (peroxisome)
   Genes: ASP3

5. Asnase_c, EC 3.5.1.1
   H2O, water + Asparagine -> Ammonia + Aspartate  (cytosol)
   Genes: 2*(ASPGA1) and 2*(ASPGB1)

Genes: ACS12, ACS10, ASP4, ASP2, AAT, ASP5, ASP3, ASP1, 2*, ASPGA1, ASPGB1

Subsystem: aspartate synthesis